molybdenum cofactor biosynthesis in an organism or community that the file does not name
Subsystem of M_xanthus_model_V5_2 (BondonMickael/M_xanthus-E_coli-Predation), a genome-scale metabolic model of an organism or community that the file does not name. It holds 6 reactions and 7 genes.
The model file names no subsystems; reactions are grouped by the subsystem or pathway that their identifiers have in BiGG, VMH, KEGG or MetaCyc, so a group may be only a fragment of its pathway.

- ATP [cytosol] + H2O [cytosol] + Molybdate [extracellular space] => ADP [cytosol] + H+ [cytosol] + Molybdate [cytosol] + Phosphate [cytosol]. ATP phosphohydrolase (molybdate-importing) [c] (EC 3.6.3.29), encoded by MXAN_6643 or MXAN_6644.
- Adenylated molybdopterin + Molybdate => Molybdoenzyme molybdenum cofactor + AMP + H2O + H+ in the cytosol. adenylyl-molybdopterin:molybdate molybdate transferase (AMP-forming) [c] (EC 2.10.1.1), encoded by MXAN_4212 and MXAN_7413. Rhea 35048, 35050; KEGG R09735; MetaNetX MNXR139727.
- (8S)-3',8-cyclo-7,8-dihydroguanosine 5'-triphosphate + H2O + H+ <=> Precursor Z + PPi in the cytosol. [c] (EC 4.6.1.17), encoded by MXAN_1956. Rhea 49581; MetaNetX MNXR121181.
- Precursor Z + 2 Thiocarboxylated-MPT-synthases <=> Molybdopterin + 2 Thi-S + 3 H+ in the cytosol. [c] (EC 2.8.1.12), encoded by MXAN_2564. Rhea 26334; MetaNetX MNXR122272.
- 2 MPT-Synthases + Molybdopterin + 3 H+ => Precursor Z + 2 Thiocarboxylated-MPT-synthases in the cytosol. thiocarboxylated molybdopterin synthase:cyclic pyranopterin monophosphate sulfurtransferase [c] (EC 2.8.1.12), encoded by MXAN_2564.
- Carboxyadenylated-MPT-synthases + PPi => MPT-Synthases + ATP + H+ in the cytosol. adenylyltransferase and sulfurtransferase MOCS3 [c] (EC 2.7.7.80), encoded by MXAN_2588.

Genes: MXAN_6643, MXAN_6644, MXAN_1956, MXAN_2564, MXAN_2588, MXAN_4212, MXAN_7413